Nitrogen cycle - Neobacillus cucumis
KEGG pathway ncm01310
Organism: Neobacillus cucumis (Prokaryotes > Bacteria > Bacilli > Neobacillus)
Derived from the reference map by orthology, which does not show that the pathway is active here.
Only part of this genome's gene assignments is listed here.
Class: Pathway map

Assimilatory nitrate reduction, nitrate => ammonia (module M00531, complete in this genome)
1. Nitrate => Nitrite. Nitrite + Acceptor + H2O <=> Nitrate + Reduced acceptor (R00798, EC 1.7.99.-). Catalysed by nitrate reductase / nitrite oxidoreductase, alpha subunit: QNK12_13040; nitrate reductase / nitrite oxidoreductase, beta subunit: narH (QNK12_13045); assimilatory nitrate reductase catalytic subunit: QNK12_12850; nitrate reductase gamma subunit: narI (QNK12_13055).
2. Nitrite => Ammonia. Ammonia + 3 NAD+ + 2 H2O <=> Nitrite + 3 NADH + 3 H+ (R00787, EC 1.7.1.4). Catalysed by nitrite reductase [NAD(P)H] small subunit: nirD (QNK12_01745), nirD (QNK12_12860); nitrite reductase [NAD(P)H] large subunit: nirB (QNK12_12845), nirB (QNK12_12855). Alternatively: Ammonia + 3 NADP+ + 2 H2O <=> Nitrite + 3 NADPH + 3 H+ (R00789, EC 1.7.1.4). Catalysed by nitrite reductase [NAD(P)H] small subunit: nirD; nitrite reductase [NAD(P)H] large subunit: nirB.

Denitrification, nitrate => nitrogen (module M00529, partly present)
1. Nitrate => Nitrite. Reaction R00798 (QNK12_13040, narH, QNK12_12850, narI), as in step 1 of module M00531.
2. Nitrite => Nitric oxide. Nitric oxide + H2O + Ferricytochrome c <=> Nitrite + Ferrocytochrome c + H+ (R00783, EC 1.7.2.1). Catalysed by nitrite reductase (NO-forming): QNK12_27135. Alternatively: Nitric oxide + H2O + Oxidized azurin <=> Nitrite + Reduced azurin + H+ (R00785, EC 1.7.2.1). Catalysed by nitrite reductase (NO-forming): QNK12_27135.
3. Nitric oxide => Nitrous oxide. 2 Nitric oxide + 2 Ferrocytochrome c + 2 H+ <=> Nitrous oxide + 2 Ferricytochrome c + H2O (R00294, EC 1.7.2.5). Catalysed by nitric oxide reductase subunit B: QNK12_21700.
4. Nitrous oxide => Nitrogen. Nitrogen + 2 Ferricytochrome c + H2O <=> Nitrous oxide + 2 Ferrocytochrome c + 2 H+ (R02804, EC 1.7.2.4). Catalysed by nitrous-oxide reductase: nosZ (QNK12_30590).

Further reactions
- Nitrate => Nitrite. Nitrate + Hydroquinone <=> Nitrite + Quinone + H2O (R09497, EC 1.7.5.1). Catalysed by nitrate reductase / nitrite oxidoreductase, alpha subunit: QNK12_13040; nitrate reductase / nitrite oxidoreductase, beta subunit: narH; nitrate reductase gamma subunit: narI.

Modules complete in this genome
- Assimilatory nitrate reduction, nitrate => ammonia (M00531)
